One subsystem of Bartonella_bacilliformis_KC583_SEED_model (yw595/SEED), a genome-scale metabolic model of Bartonella bacilliformis KC583: 6 reactions and 5 genes.

1. D-erythrose 4-phosphate:NAD+ oxidoreductase, EC 1.2.1.72
   H2O + NAD + D-Erythrose4-phosphate ⇌ NADH + 2 H+ + 4-Phosphoerythronate  (cytosol)
   Genes: peg.1103

2. pyridoxine 5'-phosphate synthase, EC 2.6.99.2
   1-deoxy-D-xylulose5-phosphate + 3-Amino-2-oxopropyl phosphate → 2 H2O + Phosphate + 2 H+ + Pyridoxine phosphate  (cytosol)
   Genes: peg.522

3. Pyridoxine 5-phosphate:oxygen oxidoreductase (deaminating), EC 1.4.3.5
   O2 + Pyridoxine phosphate → Pyridoxal phosphate + H2O2  (cytosol)
   Genes: peg.442

4. Pyridoxamine-5'-phosphate:oxygen oxidoreductase (deaminating), EC 1.4.3.5
   H2O + O2 + Pyridoxamine phosphate → NH3 + Pyridoxal phosphate + H2O2  (cytosol)
   Genes: peg.442

5. NAD-dependent threonine 4-phosphate dehydrogenase, EC 1.1.1.262
   NAD + 4-(Phosphonooxy)-threonine ⇌ NADH + H+ + 2-Amino-3-oxo-4-phosphonooxybutyrate  (cytosol)
   Genes: peg.196

6. O-Phospho-4-hydroxy-L-threonine:2-oxoglutarate aminotransferase, EC 2.6.1.52
   2-Oxoglutarate + 4-(Phosphonooxy)-threonine ⇌ L-Glutamate + 2-Oxo-3-hydroxy-4-phosphobutanoate  (cytosol)
   Genes: peg.331

Subsystem: Pyridoxin (Vitamin B6) Biosynthesis